iJN678_Published (opencobra/cobratoolbox): Others
Organism: Synechocystis sp. PCC 6803
7 reactions and 2 genes.

1. beta-Aminopropion aldehyde NAD+ oxidoreductase, EC 1.2.1.3
   NAD+ + H2O + beta-Aminopropion aldehyde → 2 H+ + NADH + beta-Alanine  (cytosol)
   Genes: slr0091

2. lacaldehyde reductase (S-propane-1,2-diol forming), EC 1.1.1.77
   H+ + NADH + L-Lactaldehyde ⇌ NAD+ + (S)-Propane-1,2-diol  (cytosol)
   Genes: slr0091

3. L-glutamate 5-semialdehyde dehydratase (spontaneous)
   L-Glutamate 5-semialdehyde → H+ + H2O + 1-Pyrroline-5-carboxylate  (cytosol)
   Note: Spontaneus reaction

4. cystathionine b-lyase, EC 4.4.1.18
   H2O + L-Cystathionine → Pyruvate + L-Homocysteine + Ammonium  (cytosol)

5. 2-Oxo-4-methyl-3-carboxypentanoate decarboxylation, EC 2.2.1.6
   H+ + 3-Carboxy-4-methyl-2-oxopentanoate → CO2 + 4-Methyl-2-oxopentanoate  (cytosol)
   Note: Spontaneus reaction

6. Glycolaldehyde dehydrogenase, EC 1.2.1.47
   NAD+ + H2O + Glycolaldehyde → 2 H+ + NADH + Glycolate  (cytosol)
   Genes: slr0091

7. ferredoxin thioredoxin reductase, EC 1.18.-.-
   2 H+ + 2 Reduced ferredoxin + Oxidized thioredoxin → 2 Oxidized ferredoxin + Reduced thioredoxin  (cytosol)
   Genes: sll0554

Genes: slr0091, sll0554